Pathway: Purine metabolism - Streptococcus pneumoniae SPN994038 (serotype 3)
KEGG pathway spnm00230
Organism: Streptococcus pneumoniae SPN994038 (serotype 3) (Prokaryotes > Bacteria > Bacilli > Streptococcus)
The steps and any description are KEGG's general ones. This genome's genes are matched to them by orthology.
Class: Metabolism > Nucleotide metabolism

De novo purine biosynthesis, PRPP + glutamine => IMP (module M00048, complete in this genome)
(1) 5-Phospho-alpha-D-ribose 1-diphosphate + L-Glutamine => 5-Phosphoribosylamine. 5-Phosphoribosylamine + Diphosphate + L-Glutamate <=> L-Glutamine + 5-Phospho-alpha-D-ribose 1-diphosphate + H2O (R01072, EC 2.4.2.14). Catalysed by amidophosphoribosyltransferase: purF (SPN994038_00910).
(2) 5-Phosphoribosylamine => 5'-Phosphoribosylglycinamide. ATP + 5-Phosphoribosylamine + Glycine <=> ADP + Orthophosphate + 5'-Phosphoribosylglycinamide (R04144, EC 6.3.4.13). Catalysed by phosphoribosylamine---glycine ligase: purD (SPN994038_00960).
(3) 5'-Phosphoribosylglycinamide => 5'-Phosphoribosyl-N-formylglycinamide. 10-Formyltetrahydrofolate + 5'-Phosphoribosylglycinamide <=> Tetrahydrofolate + 5'-Phosphoribosyl-N-formylglycinamide (R04325, EC 2.1.2.2). Catalysed by phosphoribosylglycinamide formyltransferase 1: purN (SPN994038_00930).
(4) 5'-Phosphoribosyl-N-formylglycinamide => 2-(Formamido)-N1-(5'-phosphoribosyl)acetamidine. ATP + 5'-Phosphoribosyl-N-formylglycinamide + L-Glutamine + H2O <=> ADP + Orthophosphate + 2-(Formamido)-N1-(5'-phosphoribosyl)acetamidine + L-Glutamate (R04463, EC 6.3.5.3). Catalysed by phosphoribosylformylglycinamidine synthase: SPN994038_00900.
(5) 2-(Formamido)-N1-(5'-phosphoribosyl)acetamidine => Aminoimidazole ribotide. ATP + 2-(Formamido)-N1-(5'-phosphoribosyl)acetamidine <=> ADP + Orthophosphate + Aminoimidazole ribotide (R04208, EC 6.3.3.1). Catalysed by phosphoribosylformylglycinamidine cyclo-ligase: purM (SPN994038_00920).
(6) Aminoimidazole ribotide => 5-Carboxyamino-1-(5-phospho-D-ribosyl)imidazole. ATP + Aminoimidazole ribotide + HCO3- <=> ADP + Orthophosphate + 5-Carboxyamino-1-(5-phospho-D-ribosyl)imidazole (R07404, EC 6.3.4.18). Catalysed by 5-(carboxyamino)imidazole ribonucleotide synthase: purK (SPN994038_00980).
(7) 5-Carboxyamino-1-(5-phospho-D-ribosyl)imidazole <=> 1-(5-Phospho-D-ribosyl)-5-amino-4-imidazolecarboxylate (R07405, EC 5.4.99.18). Catalysed by 5-(carboxyamino)imidazole ribonucleotide mutase: purE (SPN994038_00970).
(8) 1-(5-Phospho-D-ribosyl)-5-amino-4-imidazolecarboxylate <=> 1-(5'-Phosphoribosyl)-5-amino-4-(N-succinocarboxamide)-imidazole. ATP + 1-(5-Phospho-D-ribosyl)-5-amino-4-imidazolecarboxylate + L-Aspartate <=> ADP + Orthophosphate + 1-(5'-Phosphoribosyl)-5-amino-4-(N-succinocarboxamide)-imidazole (R04591, EC 6.3.2.6). Catalysed by phosphoribosylaminoimidazole-succinocarboxamide synthase: purC (SPN994038_00890).
(9) 1-(5'-Phosphoribosyl)-5-amino-4-(N-succinocarboxamide)-imidazole <=> 1-(5'-Phosphoribosyl)-5-amino-4-imidazolecarboxamide. 1-(5'-Phosphoribosyl)-5-amino-4-(N-succinocarboxamide)-imidazole <=> Fumarate + 1-(5'-Phosphoribosyl)-5-amino-4-imidazolecarboxamide (R04559, EC 4.3.2.2). Catalysed by adenylosuccinate lyase: purB (SPN994038_01000).
(10) 1-(5'-Phosphoribosyl)-5-amino-4-imidazolecarboxamide => 1-(5'-Phosphoribosyl)-5-formamido-4-imidazolecarboxamide. 10-Formyltetrahydrofolate + 1-(5'-Phosphoribosyl)-5-amino-4-imidazolecarboxamide <=> Tetrahydrofolate + 1-(5'-Phosphoribosyl)-5-formamido-4-imidazolecarboxamide (R04560, EC 2.1.2.3). Catalysed by phosphoribosylaminoimidazolecarboxamide formyltransferase / IMP cyclohydrolase: purH (SPN994038_00950).
(11) 1-(5'-Phosphoribosyl)-5-formamido-4-imidazolecarboxamide <=> IMP. IMP + H2O <=> 1-(5'-Phosphoribosyl)-5-formamido-4-imidazolecarboxamide (R01127, EC 3.5.4.10). Catalysed by phosphoribosylaminoimidazolecarboxamide formyltransferase / IMP cyclohydrolase: purH.

Guanine ribonucleotide biosynthesis, IMP => GDP,GTP (module M00050, complete in this genome)
(1) IMP => Xanthosine 5'-phosphate. IMP + NAD+ + H2O <=> Xanthosine 5'-phosphate + NADH + H+ (R01130, EC 1.1.1.205). Catalysed by IMP dehydrogenase: guaB (SPN994038_19620).
(2) Xanthosine 5'-phosphate => GMP. ATP + Xanthosine 5'-phosphate + Ammonia <=> AMP + Diphosphate + GMP (R01230, EC 6.3.5.2). Catalysed by GMP synthase (glutamine-hydrolysing): guaA (SPN994038_12590). Alternatively: ATP + Xanthosine 5'-phosphate + L-Glutamine + H2O <=> AMP + Diphosphate + GMP + L-Glutamate (R01231, EC 6.3.5.2). Catalysed by GMP synthase (glutamine-hydrolysing): guaA.
(3) GMP <=> GDP. ATP + GMP <=> ADP + GDP (R00332, EC 2.7.4.8). Catalysed by guanylate kinase: gmk (SPN994038_15160).
(4) GDP <=> GTP. ATP + GDP <=> ADP + GTP (R00330, EC 2.7.4.6). Catalysed by nucleoside-diphosphate kinase: ndk (SPN994038_17120).

Adenine ribonucleotide biosynthesis, IMP => ADP,ATP (module M00049, complete in this genome)
(1) IMP => N6-(1,2-Dicarboxyethyl)-AMP. GTP + IMP + L-Aspartate <=> GDP + Orthophosphate + N6-(1,2-Dicarboxyethyl)-AMP (R01135, EC 6.3.4.4). Catalysed by adenylosuccinate synthase: purA (SPN994038_00170).
(2) N6-(1,2-Dicarboxyethyl)-AMP => AMP. N6-(1,2-Dicarboxyethyl)-AMP <=> Fumarate + AMP (R01083, EC 4.3.2.2). Catalysed by adenylosuccinate lyase: purB.
(3) AMP <=> ADP. ATP + AMP <=> 2 ADP (R00127, EC 2.7.4.3). Catalysed by adenylate kinase: adk (SPN994038_02470).
(4) ADP <=> ATP. ATP + NDP <=> ADP + Nucleoside triphosphate (R00331, EC 2.7.4.6). Catalysed by nucleoside-diphosphate kinase: ndk.

Deoxyribonucleotide biosynthesis, ADP/GDP/CDP/UDP => dATP/dGTP/dCTP/dUTP (module M00053, complete in this genome)
(1) ADP => dADP. dADP + Thioredoxin disulfide + H2O <=> Thioredoxin + ADP (R02017, EC 1.17.4.1). Catalysed by ribonucleoside-diphosphate reductase alpha chain: SPN994038_10490; ribonucleoside-diphosphate reductase beta chain: SPN994038_10500.
(2) dADP <=> dATP. ATP + dADP <=> ADP + dATP (R01137, EC 2.7.4.6). Catalysed by nucleoside-diphosphate kinase: ndk.
(3) New starting compound: GDP => dGDP. dGDP + Thioredoxin disulfide + H2O <=> GDP + Thioredoxin (R02019, EC 1.17.4.1). Catalysed by ribonucleoside-diphosphate reductase alpha chain: SPN994038_10490; ribonucleoside-diphosphate reductase beta chain: SPN994038_10500.
(4) dGDP <=> dGTP. ATP + dGDP <=> ADP + dGTP (R01857, EC 2.7.4.6). Catalysed by nucleoside-diphosphate kinase: ndk.
(5) New starting compound: CDP => dCDP. dCDP + Thioredoxin disulfide + H2O <=> Thioredoxin + CDP (R02024, EC 1.17.4.1). Catalysed by ribonucleoside-diphosphate reductase alpha chain: SPN994038_10490; ribonucleoside-diphosphate reductase beta chain: SPN994038_10500.
(6) dCDP => dCTP. ATP + dCDP <=> ADP + dCTP (R02326, EC 2.7.4.6). Catalysed by nucleoside-diphosphate kinase: ndk.
(7) New starting compound: UDP => dUDP. dUDP + Thioredoxin disulfide + H2O <=> Thioredoxin + UDP (R02018, EC 1.17.4.1). Catalysed by ribonucleoside-diphosphate reductase alpha chain: SPN994038_10490; ribonucleoside-diphosphate reductase beta chain: SPN994038_10500.
(8) dUDP => dUTP. ATP + dUDP <=> ADP + dUTP (R02331, EC 2.7.4.6). Catalysed by nucleoside-diphosphate kinase: ndk.

Further reactions
* Inosine <=> Hypoxanthine. Inosine + Orthophosphate <=> Hypoxanthine + alpha-D-Ribose 1-phosphate (R01863, EC 2.4.2.1). Catalysed by purine-nucleoside phosphorylase: punA (SPN994038_07350); purine-nucleoside phosphorylase: deoD (SPN994038_07370).
* Guanosine <=> Guanine. Guanosine + Orthophosphate <=> Guanine + alpha-D-Ribose 1-phosphate (R02147, EC 2.4.2.1). Catalysed by purine-nucleoside phosphorylase: punA; purine-nucleoside phosphorylase: deoD.
* D-Ribose 5-phosphate => 5-Phospho-alpha-D-ribose 1-diphosphate. ATP + D-Ribose 5-phosphate <=> AMP + 5-Phospho-alpha-D-ribose 1-diphosphate (R01049, EC 2.7.6.1). Catalysed by ribose-phosphate pyrophosphokinase: prsA1 (SPN994038_00730), prsA2 (SPN994038_09930).
* 1-(5'-Phosphoribosyl)-5-amino-4-imidazolecarboxamide <=> 5-Amino-4-imidazolecarboxyamide. 1-(5'-Phosphoribosyl)-5-amino-4-imidazolecarboxamide + Diphosphate <=> 5-Amino-4-imidazolecarboxyamide + 5-Phospho-alpha-D-ribose 1-diphosphate (R04378, EC 2.4.2.7). Catalysed by adenine phosphoribosyltransferase: apt (SPN994038_13740).
* Hypoxanthine => IMP. IMP + Diphosphate <=> Hypoxanthine + 5-Phospho-alpha-D-ribose 1-diphosphate (R01132, EC 2.4.2.8). Catalysed by hypoxanthine phosphoribosyltransferase: hpt (SPN994038_00120).
* Adenine <=> Deoxyadenosine. Deoxyadenosine + Orthophosphate <=> Adenine + 2-Deoxy-D-ribose 1-phosphate (R02557, EC 2.4.2.1). Catalysed by purine-nucleoside phosphorylase: punA; purine-nucleoside phosphorylase: deoD.
* dAMP <=> dADP. ATP + dAMP <=> ADP + dADP (R01547, EC 2.7.4.3). Catalysed by adenylate kinase: adk.
* Deoxyinosine <=> Hypoxanthine. Deoxyinosine + Orthophosphate <=> Hypoxanthine + 2-Deoxy-D-ribose 1-phosphate (R02748, EC 2.4.2.1). Catalysed by purine-nucleoside phosphorylase: punA; purine-nucleoside phosphorylase: deoD.
* AMP <=> Adenine. AMP + Diphosphate <=> Adenine + 5-Phospho-alpha-D-ribose 1-diphosphate (R00190, EC 2.4.2.7). Catalysed by adenine phosphoribosyltransferase: apt.
* Adenosine <=> Adenine. Adenosine + Orthophosphate <=> Adenine + alpha-D-Ribose 1-phosphate (R01561, EC 2.4.2.1). Catalysed by purine-nucleoside phosphorylase: punA; purine-nucleoside phosphorylase: deoD.
* Xanthine => Xanthosine 5'-phosphate. Xanthosine 5'-phosphate + Diphosphate <=> Xanthine + 5-Phospho-alpha-D-ribose 1-diphosphate (R02142, EC 2.4.2.22, 2.4.2.8). Catalysed by hypoxanthine phosphoribosyltransferase: hpt; xanthine phosphoribosyltransferase: xpt (SPN994038_16120).
* Xanthosine <=> Xanthine. Xanthosine + Orthophosphate <=> Xanthine + alpha-D-Ribose 1-phosphate (R02297, EC 2.4.2.1). Catalysed by purine-nucleoside phosphorylase: punA; purine-nucleoside phosphorylase: deoD.
* Carbamoyl phosphate => HCO3- + Ammonia. ATP + Ammonia + HCO3- <=> ADP + Carbamoyl phosphate + H2O (R00150, EC 2.7.2.2). Catalysed by carbamate kinase: arcC (SPN994038_18890).
* P1,P4-Bis(5'-adenosyl)tetraphosphate => ADP. P1,P4-Bis(5'-adenosyl)tetraphosphate + H2O <=> 2 ADP (R00125, EC 3.6.1.41). Catalysed by bis(5'-nucleosyl)-tetraphosphatase (symmetrical): SPN994038_15230.
* ATP => dATP. ATP + Formate <=> dATP + CO2 + H2O (R11634, EC 1.1.98.6). Catalysed by ribonucleoside-triphosphate reductase (formate): nrdD (SPN994038_02200).
* GMP => IMP. IMP + Ammonia + NADP+ <=> GMP + NADPH + H+ (R01134, EC 1.7.1.7). Catalysed by GMP reductase: SPN994038_11070.
* Guanine => GMP. GMP + Diphosphate <=> Guanine + 5-Phospho-alpha-D-ribose 1-diphosphate (R01229, EC 2.4.2.22, 2.4.2.8). Catalysed by hypoxanthine phosphoribosyltransferase: hpt; xanthine phosphoribosyltransferase: xpt.
* dGTP => dGMP. dGTP + H2O <=> dGMP + Diphosphate (R01855, EC 3.6.1.-). Catalysed by XTP/dITP diphosphohydrolase: SPN994038_16430.
* dGMP <=> dGDP. ATP + dGMP <=> ADP + dGDP (R02090, EC 2.7.4.8). Catalysed by guanylate kinase: gmk.
* N6-Succino-2-amino-2'-deoxyadenylate => dZMP. N6-Succino-2-amino-2'-deoxyadenylate <=> dZMP + Fumarate (R12851, EC 4.3.2.2). Catalysed by adenylosuccinate lyase: purB.
* dZMP => dZDP. dZMP + ATP <=> dZDP + ADP (R12852, EC 2.7.4.8). Catalysed by guanylate kinase: gmk.
* dZDP => dZTP. dZDP + ATP <=> dZTP + ADP (R12853, EC 2.7.4.6). Catalysed by nucleoside-diphosphate kinase: ndk.
* Deoxyguanosine <=> Guanine. Deoxyguanosine + Orthophosphate <=> Guanine + 2-Deoxy-D-ribose 1-phosphate (R01969, EC 2.4.2.1). Catalysed by purine-nucleoside phosphorylase: punA; purine-nucleoside phosphorylase: deoD.
* GTP => Guanosine 3'-diphosphate 5'-triphosphate. ATP + GTP <=> AMP + Guanosine 3'-diphosphate 5'-triphosphate (R00429, EC 2.7.6.5). Catalysed by GTP diphosphokinase / guanosine-3',5'-bis(diphosphate) 3'-diphosphatase: relA (SPN994038_14300); GTP pyrophosphokinase: SPN994038_09950.
* Guanosine 3',5'-bis(diphosphate) <=> GDP. Guanosine 3',5'-bis(diphosphate) + H2O <=> GDP + Diphosphate (R00336, EC 3.1.7.2). Catalysed by GTP diphosphokinase / guanosine-3',5'-bis(diphosphate) 3'-diphosphatase: relA.
* GTP => dGTP. GTP + Formate <=> dGTP + CO2 + H2O (R11633, EC 1.1.98.6). Catalysed by ribonucleoside-triphosphate reductase (formate): nrdD.
* IDP <=> ITP. ATP + IDP <=> ADP + ITP (R00722, EC 2.7.4.6). Catalysed by nucleoside-diphosphate kinase: ndk.
* ITP => IMP. ITP + H2O <=> IMP + Diphosphate (R00720, EC 3.6.1.66). Catalysed by XTP/dITP diphosphohydrolase: SPN994038_16430.
* ADP-ribose => D-Ribose 5-phosphate. ADP-ribose + H2O <=> AMP + D-Ribose 5-phosphate (R01054, EC 3.6.1.13, 3.6.1.-). Catalysed by ADP-ribose diphosphatase: SPN994038_08790.
* alpha-D-Ribose 1-phosphate <=> D-Ribose 5-phosphate (R01057, EC 5.4.2.2, 5.4.2.7). Catalysed by phosphoglucomutase: pgm (SPN994038_03560), pgmA (SPN994038_12990); phosphopentomutase: deoB (SPN994038_07330).
* XTP => Xanthosine 5'-phosphate. XTP + H2O <=> Xanthosine 5'-phosphate + Diphosphate (R02720, EC 3.6.1.66). Catalysed by XTP/dITP diphosphohydrolase: SPN994038_16430.
* dIDP <=> dITP. ATP + dIDP <=> ADP + dITP (R03530, EC 2.7.4.6). Catalysed by nucleoside-diphosphate kinase: ndk.
* dITP => 2'-Deoxyinosine 5'-phosphate. dITP + H2O <=> 2'-Deoxyinosine 5'-phosphate + Diphosphate (R03531, EC 3.6.1.66). Catalysed by XTP/dITP diphosphohydrolase: SPN994038_16430.

Modules complete in this genome
* De novo purine biosynthesis, PRPP + glutamine => IMP (M00048)
* Adenine ribonucleotide biosynthesis, IMP => ADP,ATP (M00049)
* Guanine ribonucleotide biosynthesis, IMP => GDP,GTP (M00050)
* Deoxyribonucleotide biosynthesis, ADP/GDP/CDP/UDP => dATP/dGTP/dCTP/dUTP (M00053)
* PRPP biosynthesis, ribose-5P => PRPP (M00005)
